Dioxin degradation - Citrobacter freundii complex sp. CFNIH3
KEGG pathway cfq00621
Organism: Citrobacter freundii complex sp. CFNIH3 (Prokaryotes > Bacteria > Enterobacteria > Citrobacter)
The steps and any description are KEGG's general ones. This genome's genes are matched to them by orthology.
Class: Metabolism > Xenobiotics biodegradation and metabolism

[Reactions]
- 2-Hydroxy-2,4-pentadienoate => 4-Hydroxy-2-oxopentanoate. 2-Hydroxy-2,4-pentadienoate + H2O <=> 4-Hydroxy-2-oxopentanoate (R02601, EC 4.2.1.80). Catalysed by 2-keto-4-pentenoate hydratase: C2U38_05260.
- 4-Hydroxy-2-oxopentanoate => Pyruvate + Acetaldehyde. Acetaldehyde + Pyruvate <=> 4-Hydroxy-2-oxopentanoate (R00750, EC 4.1.3.39). Catalysed by 4-hydroxy 2-oxovalerate aldolase: dmpG (C2U38_05270).
- Acetaldehyde => Acetyl-CoA. Acetaldehyde + CoA + NAD+ <=> Acetyl-CoA + NADH + H+ (R00228, EC 1.2.1.10). Catalysed by acetaldehyde dehydrogenase: C2U38_05265.
- 2-Hydroxymuconate <=> gamma-Oxalocrotonate (R03966, EC 5.3.2.6). Catalysed by 4-oxalocrotonate tautomerase: C2U38_11970, C2U38_12930.
